# Cardiolipin Biosynthesis CL(18:2(9Z,12Z)/20:4(5Z,8Z,11Z,14Z)/20:4(5Z,8Z,11Z,14Z)/18:2(9Z,12Z)) (SMP0071874, PW072890)

Organism: Mus musculus
Category: Metabolic

## Summary
Cardiolipin (CL) is an important component of the inner mitochondrial membrane where it constitutes about 20% of the total lipid composition. It is essential for the optimal function of numerous enzymes that are involved in mitochondrial energy metabolism (Wikipedia). Cardiolipin biosynthesis occurs mainly in the mitochondria, but there also exists an alternative synthesis route for CDP-diacylglycerol that takes place in the endoplasmic reticulum. This second route may supplement this pathway. All membrane-localized enzymes are coloured dark green in the image. First, dihydroxyacetone phosphate (or glycerone phosphate) from glycolysis is used by the cytosolic enzyme glycerol-3-phosphate dehydrogenase [NAD(+)] to synthesize sn-glycerol 3-phosphate. Second, the mitochondrial outer membrane enzyme glycerol-3-phosphate acyltransferase esterifies an acyl-group to the sn-1 position of sn-glycerol 3-phosphate to form 1-acyl-sn-glycerol 3-phosphate (lysophosphatidic acid or LPA). Third, the enzyme 1-acyl-sn-glycerol-3-phosphate acyltransferase converts LPA into phosphatidic acid (PA or 1,2-diacyl-sn-glycerol 3-phosphate) by esterifying an acyl-group to the sn-2 position of the glycerol backbone. PA is then transferred to the inner mitochondrial membrane to continue cardiolipin synthesis. Fourth, magnesium-dependent phosphatidate cytidylyltransferase catalyzes the conversion of PA into CDP-diacylglycerol. Fifth, CDP-diacylglycerol--glycerol-3-phosphate 3-phosphatidyltransferase synthesizes phosphatidylglycerophosphate (PGP). Sixth, phosphatidylglycerophosphatase and protein-tyrosine phosphatase dephosphorylates PGP to form phosphatidylglycerol (PG). Last, cardiolipin synthase catalyzes the synthesis of cardiolipin by transferring a phosphatidyl group from a second CDP-diacylglycerol to PG. It requires a divalent metal cation cofactor.

## Proteins
Glycerol-3-phosphate acyltransferase 1, mitochondrial (Gpam, Q61586); Phosphatidylglycerophosphatase and protein-tyrosine phosphatase 1 (Ptpmt1, Q66GT5); CDP-diacylglycerol--glycerol-3-phosphate 3-phosphatidyltransferase, mitochondrial (Pgs1, Q8BHF7); Phosphatidate cytidylyltransferase 2 (Cds2, Q99L43); 1-acyl-sn-glycerol-3-phosphate acyltransferase epsilon (Agpat5, Q9D1E8); Cardiolipin synthase (CMP-forming) (Crls1, Q80ZM8); Glycerol-3-phosphate dehydrogenase [NAD(+)], cytoplasmic (Gpd1, P13707)

## Metabolites
Arachidonyl-CoA; CDP-DG(18:2(9Z,12Z)/20:4(5Z,8Z,11Z,14Z)); CDP-DG(20:4(5Z,8Z,11Z,14Z)/18:2(9Z,12Z)); CL(18:2(9Z,12Z)/20:4(5Z,8Z,11Z,14Z)/20:4(5Z,8Z,11Z,14Z)/18:2(9Z,12Z)); Coenzyme A; Cytidine monophosphate; Cytidine triphosphate; Dihydroxyacetone phosphate; Glycerol 3-phosphate; Hydrogen Ion; LPA(18:2(9Z,12Z)/0:0); Linoleoyl-CoA; NAD; NADH; PA(18:2(9Z,12Z)/20:4(5Z,8Z,11Z,14Z)); PG(18:2(9Z,12Z)/20:4(5Z,8Z,11Z,14Z)); PGP(18:2(9Z,12Z)/20:4(5Z,8Z,11Z,14Z)); Phosphate; Pyrophosphate; Water

## Reactions and transport
1. NADH + Dihydroxyacetone phosphate + Hydrogen Ion => NAD + Glycerol 3-phosphate; catalysed by Glycerol-3-phosphate dehydrogenase [NAD(+)], cytoplasmic (Gpd1)
2. Linoleoyl-CoA + Glycerol 3-phosphate => Coenzyme A + LPA(18:2(9Z,12Z)/0:0); catalysed by Glycerol-3-phosphate acyltransferase 1, mitochondrial (Gpam)
3. Arachidonyl-CoA + LPA(18:2(9Z,12Z)/0:0) => Coenzyme A + PA(18:2(9Z,12Z)/20:4(5Z,8Z,11Z,14Z)); catalysed by 1-acyl-sn-glycerol-3-phosphate acyltransferase epsilon (Agpat5)
4. Transport: PA(18:2(9Z,12Z)/20:4(5Z,8Z,11Z,14Z)) [Mitochondrial Outer Membrane] => PA(18:2(9Z,12Z)/20:4(5Z,8Z,11Z,14Z)) [Mitochondrial Inner Membrane]
5. Cytidine triphosphate + PA(18:2(9Z,12Z)/20:4(5Z,8Z,11Z,14Z)) => CDP-DG(18:2(9Z,12Z)/20:4(5Z,8Z,11Z,14Z)) + Pyrophosphate; catalysed by Phosphatidate cytidylyltransferase 2 (Cds2); EC 2.7.7.41
6. CDP-DG(18:2(9Z,12Z)/20:4(5Z,8Z,11Z,14Z)) + Glycerol 3-phosphate => Cytidine monophosphate + PGP(18:2(9Z,12Z)/20:4(5Z,8Z,11Z,14Z)); catalysed by CDP-diacylglycerol--glycerol-3-phosphate 3-phosphatidyltransferase, mitochondrial (Pgs1); EC 2.7.8.5
7. Water + PGP(18:2(9Z,12Z)/20:4(5Z,8Z,11Z,14Z)) => PG(18:2(9Z,12Z)/20:4(5Z,8Z,11Z,14Z)) + Phosphate; catalysed by Phosphatidylglycerophosphatase and protein-tyrosine phosphatase 1 (Ptpmt1)
8. CDP-DG(20:4(5Z,8Z,11Z,14Z)/18:2(9Z,12Z)) + PG(18:2(9Z,12Z)/20:4(5Z,8Z,11Z,14Z)) => Cytidine monophosphate + CL(18:2(9Z,12Z)/20:4(5Z,8Z,11Z,14Z)/20:4(5Z,8Z,11Z,14Z)/18:2(9Z,12Z)); catalysed by Cardiolipin synthase (CMP-forming) (Crls1)

## Linked pathways
Glycolysis via Dihydroxyacetone phosphate